formaldehyde assimilation II (assimilatory RuMP Cycle) in an organism or community that the file does not name
Subsystem of metaCycRxns (SysBioChalmers/RAVEN), a genome-scale metabolic model of an organism or community that the file does not name. It holds 9 reactions.

1. 3-hexulose-6-phosphate isomerase, EC 5.3.1.27
   D-arabino-6-Phospho-hex-3-ulose <=> 6-O-phosphonato-beta-D-fructofuranose

2. D-Fructose 6-phosphate:D-glyceraldehyde-3-phosphate glycolaldehyde transferase, EC 2.2.1.1
   D-Erythrose4-phosphate + D-Xylulose5-phosphate <=> 6-O-phosphonato-beta-D-fructofuranose + Glyceraldehyde3-phosphate

3. 6-phosphofructokinase, EC 2.7.1.11
   ATP + 6-O-phosphonato-beta-D-fructofuranose => ADP + 1,6-di-O-phosphonato-beta-D-fructofuranose + H+

4. 1,6-Diphosphofructose aldolase, EC 4.1.2.13
   1,6-di-O-phosphonato-beta-D-fructofuranose <=> Glycerone-phosphate + Glyceraldehyde3-phosphate

5. Sedoheptulose-7-phosphate:D-glyceraldehyde-3-phosphate, EC 2.2.1.1
   Sedoheptulose7-phosphate + Glyceraldehyde3-phosphate <=> ribose-5-phosphate + D-Xylulose5-phosphate

6. D-Ribose-5-phosphate ketol-isomerase, EC 5.3.1.6
   ribose-5-phosphate <=> D-Ribulose5-phosphate

7. D-arabino-3-Hexulose 6-phosphate formaldehyde-lyase, EC 4.1.2.43
   D-arabino-6-Phospho-hex-3-ulose <=> Formaldehyde + D-Ribulose5-phosphate

8. D-Ribulose-5-phosphate 3-epimerase, EC 5.1.3.1
   D-Ribulose5-phosphate <=> D-Xylulose5-phosphate

9. Sedoheptulose-7-phosphate:D-glyceraldehyde-3-phosphate, EC 2.2.1.2
   Sedoheptulose7-phosphate + Glyceraldehyde3-phosphate <=> D-Erythrose4-phosphate + 6-O-phosphonato-beta-D-fructofuranose